Cysteine and methionine metabolism in Bifidobacteriaceae bacterium GH005
Subsystem of 2026092.4 (emmamglass/Gardnerella_Pangenome), a genome-scale metabolic model of Bifidobacteriaceae bacterium GH005. It holds 18 reactions and 16 genes.
The model file names no subsystems; reactions are grouped by the subsystem or pathway that their identifiers have in BiGG, VMH, KEGG or MetaCyc, so a group may be only a fragment of its pathway.
The model names genes by KEGG entries, such as gva:HMPREF0424_0220. These are probably homologs, not this organism's own genes.

1. 5'-methylthioadenosine nucleosidase, EC 3.2.2.16, 3.2.2.9
   5-Methylthioadenosine + H2O ⇌ 5-Methylthio-D-ribose + Adenine  (cytosol)
   Genes: gva:HMPREF0424_0220

2. S-Adenosyl-L-homocysteine homocysteinylribohydrolase, EC 3.2.2.9
   H2O + S-Adenosyl-homocysteine ⇌ S-Ribosylhomocysteine + Adenine  (cytosol)
   Genes: gva:HMPREF0424_0220

3. S-(5-deoxy-D-ribos-5-yl)-L-homocysteine homocysteine-lyase[(4S)-4,5-dihydroxypentan-2,3-dione-forming], EC 4.4.1.21
   S-Ribosylhomocysteine → N-(3-Oxododecanoyl)homoserine lactone + Homocysteine  (cytosol)
   Genes: gva:HMPREF0424_1054

4. 5-Methyltetrahydropteroyltriglutamate---Homocysteine S-Methyltransferase, EC 2.1.1.14
   5-Methyltetrahydropteroyltri-L-glutamate + Homocysteine → Tetrahydropteroyltri-L-glutamate + L-Methionine  (cytosol)
   Genes: gva:HMPREF0424_0934

5. 5-Methyltetrahydrofolate:L-homocysteine S-methyltransferase, EC 2.1.1.13
   5-Methyltetrahydrofolate + Homocysteine ⇌ L-Methionine + Tetrahydrofolate  (cytosol)
   Genes: daa:AKL17_2636

6. Methionine Adenosyltransferase, EC 2.5.1.6
   H2O + ATP + L-Methionine → Phosphate + PPi + S-Adenosyl-L-methionine + H+  (cytosol)
   Genes: gva:HMPREF0424_0913

7. DNA (cytosine-5-)-methyltransferase, EC 2.1.1.37
   DNA cytosine + S-Adenosyl-L-methionine ⇌ DNA 5-methylcytosine + S-Adenosyl-homocysteine + H+  (cytosol)
   Genes: ank:AnaeK_3948

8. Homoserine O-Succinyltransferase, EC 2.3.1.46
   Succinyl-CoA + L-Homoserine → O-Succinyl-L-homoserine + CoA  (cytosol)
   Genes: gva:HMPREF0424_0141

9. Acetyl-CoA:L-homoserine O-acetyltransferase, EC 2.3.1.31
   Acetyl-CoA + L-Homoserine → CoA + O-Acetyl-L-homoserine  (cytosol)
   Genes: gva:HMPREF0424_0141

10. O-Acetyl-L-Homoserine:Hydrogen Sulfide S-(3-Amino-3-Carboxypropyl)Transferase, EC 2.5.1.49, 4.2.99.10
   H2S + O-Acetyl-L-homoserine → Homocysteine + Acetate  (cytosol)
   Genes: gva:HMPREF0424_0640

11. 3-Mercaptolactate:NAD+ oxidoreductase, EC 1.1.1.27
   3-Mercaptolactate + NAD ⇌ NADH + H+ + Mercaptopyruvate  (cytosol)
   Genes: gva:HMPREF0424_0663

12. CGT, EC 2.6.1.1, 2.6.1.3
   Mercaptopyruvate + L-Glutamate ⇌ 2-Oxoglutarate + L-Cysteine  (cytosol)
   Genes: gva:HMPREF0424_1220

13. L-Cysteate:2-oxoglutarate aminotransferase, EC 2.6.1.1
   L-Cysteate + 2-Oxoglutarate ⇌ 3-Sulfopyruvate + L-Glutamate  (cytosol)
   Genes: gva:HMPREF0424_1220

14. 3-Sulfino-L-Alanine:2-Oxoglutarate Aminotransferase, EC 2.6.1.1
   3-Sulfinoalanine + 2-Oxoglutarate ⇌ 3-Sulfinopyruvate + L-Glutamate  (cytosol)
   Genes: gva:HMPREF0424_1220

15. (R)-2-hydroxyacid:NAD+ oxidoreductase, EC 1.1.1.272, 1.1.1.337
   (2R)-3-Sulfolactate + NAD ⇌ NADH + H+ + 3-Sulfopyruvate  (cytosol)
   Genes: gva:HMPREF0424_0584

16. Serine Acetyltransferase, EC 2.3.1.30
   L-Serine + Acetyl-CoA ⇌ CoA + O-Acetyl-L-serine  (cytosol)
   Genes: mpl:Mpal_1220 or gvh:HMPREF9231_0552

17. Cysteine Synthase, EC 2.5.1.47, 2.5.1.65
   H2S + O-Acetyl-L-serine → Acetate + L-Cysteine  (cytosol)
   Genes: gvg:HMPREF0421_21031 or pfla:Pflav_073950

18. L-Serine hydro-lyase (deaminating), EC 4.3.1.17
   L-Serine ⇌ Dehydroalanine + H2O  (cytosol)
   Genes: gva:HMPREF0424_0569

Genes: gva:HMPREF0424_0220, gva:HMPREF0424_0640, gva:HMPREF0424_1220, gva:HMPREF0424_0141, gva:HMPREF0424_0663, mpl:Mpal_1220, gvh:HMPREF9231_0552, gva:HMPREF0424_0569, gvg:HMPREF0421_21031, pfla:Pflav_073950, gva:HMPREF0424_1054, gva:HMPREF0424_0934, gva:HMPREF0424_0584, daa:AKL17_2636, gva:HMPREF0424_0913, ank:AnaeK_3948